Drug metabolism in Salmonella enterica subsp enterica serovar Enteritidis str 77 1427
Subsystem of AGORA2 Salmonella enterica subsp enterica serovar Enteritidis str 77 1427, a genome-scale metabolic model of Salmonella enterica subsp enterica serovar Enteritidis str 77 1427, version 2.01. It holds 11 reactions and 2 genes.

- 5-Aminosalicylic Acid (Mesalamine) + Acetyl-CoA -> N-Acetyl-5-Aminosalicylic Acid + CoA in the cytosol. 5-aminosalicylic acid acetylation, encoded by 926034.3.2569_48.peg.
- Chloramphenicol [periplasm] + H+ [cytosol] + NADPH [cytosol] <-> H2O [cytosol] + NADP+ [cytosol] + Nitrosochloramphenicol [periplasm]. Chloramphenicol Microbiota nitroreduction, periplasmatic, no gene assigned.
- 4 H+ [cytosol] + 0.5 O2 [cytosol] + Ubiquinol-8 [cytosol] -> H2O [cytosol] + 4 H+ [periplasm] + Ubiquinone-8 [cytosol]. Cytochrome Cbb3 oxidase (Ubiquinol), periplasmatic, no gene assigned.
- Clonazepam [periplasm] + 3 H+ [cytosol] + 3 NADPH [cytosol] <-> 7-Aminoclonazepam [periplasm] + 2 H2O [cytosol] + 3 NADP+ [cytosol]. Clonazepam Microbiota nitroreduction, periplasmatic, no gene assigned.
- 5-Fluorocytosine + H2O + H+ -> 5-Fluorouracil + Ammonium in the cytosol. Cytosine Deaminase (5-Fluorocytosine), encoded by 926034.3.678.peg.
- ATP [cytosol] + H2O [cytosol] + potassium [periplasm] -> ADP [cytosol] + H+ [periplasm] + potassium [cytosol] + phosphate [cytosol]. H+/K+ Gastric/Non-Gastric P-ATPase And ABC ATPase, periplasmatic (EC 3.6.3.10, 3.6.3.12), no gene assigned.
- Acetyl-CoA + Isoniazid <-> N-Acetylisoniazid + CoA in the cytosol. 5-aminosalicylic acid acetylation, encoded by 926034.3.2569_48.peg.
- 3 H+ [periplasm] + 3 NADPH [cytosol] + Nitrazepam, Benzalin, Neozepam [periplasm] <-> 7-Amino Nitrozepam [periplasm] + 2 H2O [periplasm] + 3 NADP+ [cytosol]. Nitrazepam Microbiota nitroreduction, periplasmatic, no gene assigned.
- 2-Demethylmenaquinol 8 [cytosol] + selenate [periplasm] -> 2-Demethylmenaquinone 8 [cytosol] + H2O [periplasm] + selenite [periplasm]. Selenate reductase (2-demethylmenaquinone), periplasmatic, no gene assigned.
- Menaquinol 8 [cytosol] + selenate [periplasm] -> H2O [periplasm] + Menaquinone 8 [cytosol] + selenite [periplasm]. Selenate reductase (Menaquinol), periplasmatic, no gene assigned.
- 2 H+ [periplasm] + NADH [cytosol] + NADP+ [cytosol] -> 2 H+ [cytosol] + NAD+ [cytosol] + NADPH [cytosol]. NAD(P) transhydrogenase, periplasmatic (EC 1.6.1.1), no gene assigned.

Genes: 926034.3.2569_48.peg, 926034.3.678.peg